De Novo Triacylglycerol Biosynthesis TG(22:1(13Z)/20:4(5Z,8Z,11Z,14Z)/20:4(5Z,8Z,11Z,14Z)) (SMP0023641, PW024516)

Organism: Homo sapiens
Category: Metabolic

Summary:
A triglyceride (TG, triacylglycerol, TAG, or triacylglyceride) is an ester derived from glycerol and three fatty acids. Triglycerides are the main constituents of body fat in humans and other animals, as well as vegetable fat. They are also present in the blood to enable the bidirectional transference of adipose fat and blood glucose from the liver, and are a major component of human skin oils. (Wikipedia) De novo biosynthesis of triglycerides is also known as the phosphatidic acid pathway, and it is mainly associated with the liver and adipose tissue. All membrane-localized enzymes are coloured dark green in the image. First, dihydroxyacetone phosphate (or glycerone phosphate) from glycolysis is used by the cytosolic enzyme glycerol-3-phosphate dehydrogenase [NAD(+)] to synthesize sn-glycerol 3-phosphate. Second, the mitochondrial outer membrane enzyme glycerol-3-phosphate acyltransferase esterifies an acyl-group to the sn-1 position of sn-glycerol 3-phosphate to form 1-acyl-sn-glycerol 3-phosphate (lysophosphatidic acid or LPA). The next three steps are localized to the endoplasmic reticulum membrane. The enzyme 1-acyl-sn-glycerol-3-phosphate acyltransferase converts LPA into phosphatidic acid (1,2-diacyl-sn-glycerol 3-phosphate) by esterifying an acyl-group to the sn-2 position of the glycerol backbone. Next, magnesium-dependent phosphatidate phosphatase catalyzes the conversion of phosphatidic acid into diacylglycerol. Last, the enzyme diacylglycerol O-acyltransferase synthesizes triacylglycerol from diacylglycerol and a fatty acyl-CoA.

Proteins:
Glycerol-3-phosphate acyltransferase 1, mitochondrial (GPAM, Q9HCL2); Glycerol-3-phosphate dehydrogenase [NAD(+)], cytoplasmic (GPD1, P21695); 1-acyl-sn-glycerol-3-phosphate acyltransferase alpha (AGPAT1, Q99943); Diacylglycerol O-acyltransferase 1 (DGAT1, O75907); Phosphatidate phosphatase LPIN1 (LPIN1, Q14693)

Metabolites:
Arachidonyl-CoA; Coenzyme A; DG(22:1(13Z)/20:4(5Z,8Z,11Z,14Z)/0:0); Dihydroxyacetone phosphate; Erucoyl-CoA; Glycerol 3-phosphate; Hydrogen Ion; LPA(22:1(13Z)/0:0); NAD; NADH; PA(22:1(13Z)/20:4(5Z,8Z,11Z,14Z)); Phosphate; TG(22:1(13Z)/20:4(5Z,8Z,11Z,14Z)/20:4(5Z,8Z,11Z,14Z)); Water

Reactions:
1. NADH + Dihydroxyacetone phosphate + Hydrogen Ion => NAD + Glycerol 3-phosphate; catalysed by Glycerol-3-phosphate dehydrogenase [NAD(+)], cytoplasmic (GPD1)
2. Glycerol 3-phosphate + Erucoyl-CoA => Coenzyme A + LPA(22:1(13Z)/0:0); catalysed by Glycerol-3-phosphate acyltransferase 1, mitochondrial (GPAM)
3. LPA(22:1(13Z)/0:0) + Arachidonyl-CoA => Coenzyme A + PA(22:1(13Z)/20:4(5Z,8Z,11Z,14Z)); catalysed by 1-acyl-sn-glycerol-3-phosphate acyltransferase alpha (AGPAT1)
4. Water + PA(22:1(13Z)/20:4(5Z,8Z,11Z,14Z)) => DG(22:1(13Z)/20:4(5Z,8Z,11Z,14Z)/0:0) + Phosphate; catalysed by Phosphatidate phosphatase LPIN1 (LPIN1)
5. DG(22:1(13Z)/20:4(5Z,8Z,11Z,14Z)/0:0) + Arachidonyl-CoA => Coenzyme A + TG(22:1(13Z)/20:4(5Z,8Z,11Z,14Z)/20:4(5Z,8Z,11Z,14Z)); catalysed by Diacylglycerol O-acyltransferase 1 (DGAT1)

Linked pathways:
Glycolysis via Dihydroxyacetone phosphate

References:
PMID 18238778, PMID 21873652, PMID 16214399, PMID 8944226, PMID 24549054, PMID 7772607, PMID 14702039, PMID 17974005